Path2Models BMID000000142138: One carbon pool by folate
Organism: Francisella tularensis subsp. holarctica F92
19 reactions and 9 genes.
The model assigns no subsystems; reactions are grouped by the KEGG pathway of their KEGG reaction, so a group may be only a fragment of its pathway. Arrows are two-way because the pipeline did not curate directions.

1. 5,10-Methylenetetrahydrofolate:dUMP C-methyltransferase (MNXR5095_i), EC 2.1.1.45
   (6R)-5,10-methylenetetrahydrofolate + dUMP ⇌ dTMP + dihydrofolate(2-)  (intracellular)
   Genes: F92_03925
   KEGG R02101

2. 5,6,7,8-tetrahydrofolate:NAD+ oxidoreductase (MNXR14705_i), EC 1.5.1.3
   H(+) + NADH(2-) + dihydrofolate(2-) ⇌ (6S)-5,6,7,8-tetrahydrofolate + NAD(+)  (intracellular)
   Genes: F92_01240
   KEGG R00936

3. dihydrofolate:NAD+ oxidoreductase (MNXR14999_i), EC 1.5.1.3
   H(+) + NADH(2-) + folate ⇌ dihydrofolate(2-) + NAD(+)  (intracellular)
   Genes: F92_01240
   KEGG R02235

4. 5,6,7,8-tetrahydrofolate:NADP+ oxidoreductase (MNXR1561_i), EC 1.5.1.3
   H(+) + dihydrofolate(2-) + NADPH ⇌ NADP(+) + (6S)-5,6,7,8-tetrahydrofolate  (intracellular)
   Genes: F92_01240
   KEGG R00939

5. dihydrofolate:NADP+ oxidoreductase (MNXR2269_i), EC 1.5.1.3
   H(+) + NADPH + folate ⇌ dihydrofolate(2-) + NADP(+)  (intracellular)
   Genes: F92_01240
   KEGG R02236

6. 5,10-methylenetetrahydrofolate:NADP+ oxidoreductase (MNXR3642_i), EC 1.5.1.5
   (6R)-5,10-methylenetetrahydrofolate + NADP(+) ⇌ (6R)-5,10-methenyltetrahydrofolate + NADPH  (intracellular)
   Genes: F92_02135
   KEGG R01220

7. R04326 (MNXR15637_i), EC 2.1.2.2
   H2O + N(1)-(5-phospho-D-ribosyl)glycinamide(1-) + (6R)-5,10-methenyltetrahydrofolate ⇌ 2 H(+) + N(2)-formyl-N(1)-(5-phospho-D-ribosyl)glycinamide(2-) + (6S)-5,6,7,8-tetrahydrofolate  (intracellular)
   Genes: F92_00515 or F92_02150
   KEGG R04326

8. 10-Formyltetrahydrofolate:5'-phosphoribosylglycinamide formyltransferase (MNXR2551_i), EC 2.1.2.2
   H(+) + N(2)-formyl-N(1)-(5-phospho-D-ribosyl)glycinamide(2-) + (6S)-5,6,7,8-tetrahydrofolate ⇌ 10-formyltetrahydrofolate(2-) + N(1)-(5-phospho-D-ribosyl)glycinamide(1-)  (intracellular)
   Genes: F92_00515 or F92_02150 or F92_10685
   KEGG R04325

9. 10-Formyltetrahydrofolate:5'-phosphoribosyl-5-amino-4-imidazolecarboxamide formyltransferase (MNXR588_i), EC 2.1.2.3
   10-formyltetrahydrofolate(2-) + 5-amino-1-(5-phospho-D-ribosyl)imidazole-4-carboxamide(2-) ⇌ 5-formamido-1-(5-phospho-D-ribosyl)imidazole-4-carboxamide(2-) + (6S)-5,6,7,8-tetrahydrofolate  (intracellular)
   Genes: F92_10685 or F92_00515 or F92_02150
   KEGG R04560

10. 5,10-Methylenetetrahydrofolate:glycine hydroxymethyltransferase (MNXR2619_i), EC 2.1.2.1
   (6R)-5,10-methylenetetrahydrofolate + H2O + glycine ⇌ L-serine + (6S)-5,6,7,8-tetrahydrofolate  (intracellular)
   Genes: F92_03855
   KEGG R00945

11. 10-Formyltetrahydrofolate:L-methionyl-tRNA N-formyltransferase (MNXR55425_i), EC 2.1.2.9
   (6S)-5,6,7,8-tetrahydrofolate + N-formylmethionyl-tRNA(fMet) ⇌ 10-formyltetrahydrofolate(2-) + Met-tRNA(Met)  (intracellular)
   Genes: F92_07125
   KEGG R03940

12. 5,10-Methenyltetrahydrofolate 5-hydrolase (decyclizing) (MNXR3641_i), EC 3.5.4.9, 6.3.4.3
   H2O + (6R)-5,10-methenyltetrahydrofolate ⇌ H(+) + 10-formyltetrahydrofolate(2-)  (intracellular)
   Genes: F92_02135
   KEGG R01655

13. Formate:tetrahydrofolate ligase (ADP-forming) (MNXR2319_i), EC 3.5.4.9, 6.3.4.3
   ATP + formate + (6S)-5,6,7,8-tetrahydrofolate ⇌ 10-formyltetrahydrofolate(2-) + ADP + phosphate  (intracellular)
   Genes: F92_00515 or F92_02150 or F92_10685
   KEGG R00943

14. 5,6,7,8-tetrahydrofolate:NAD+ oxidoreductase (MNXR14706_i), EC 1.5.1.3
   2 H(+) + 2 NADH(2-) + folate ⇌ (6S)-5,6,7,8-tetrahydrofolate + 2 NAD(+)  (intracellular)
   Genes: F92_01240
   KEGG R00937

15. 5,10-methylenetetrahydrofolate:NAD+ oxidoreductase (MNXR3643_i), EC 1.5.1.15, 1.5.1.5
   (6R)-5,10-methylenetetrahydrofolate + NAD(+) ⇌ NADH(2-) + (6R)-5,10-methenyltetrahydrofolate  (intracellular)
   Genes: F92_02135
   KEGG R01218

16. 5-Formyltetrahydrofolate cyclo-ligase (ADP-forming) (MNXR55443_i), EC 6.3.3.2
   H(+) + ATP + 5-Formyltetrahydrofolate ⇌ H(+) + (6R)-5,10-methenyltetrahydrofolate + ADP + phosphate  (intracellular)
   Genes: F92_03975
   KEGG R02301

17. 5,6,7,8-tetrahydrofolate:NADP+ oxidoreductase (MNXR14707_i), EC 1.5.1.3
   2 H(+) + 2 NADPH + folate ⇌ 2 NADP(+) + (6S)-5,6,7,8-tetrahydrofolate  (intracellular)
   Genes: F92_01240
   KEGG R00940

18. 5,10-Methylenetetrahydrofolate:D-alanine 2-hydroxymethyltransferase (MNXR14750_i), EC 2.1.2.7
   D-alanine zwitterion + (6R)-5,10-methylenetetrahydrofolate + H2O ⇌ 2-methylserine zwitterion + (6S)-5,6,7,8-tetrahydrofolate  (intracellular)
   Genes: F92_03855
   KEGG R01225

19. S-aminomethyldihydrolipoylprotein:(6S)-tetrahydrofolate aminomethyltransferase (ammonia-forming) (MNXR55550_i), EC 2.1.2.10
   NH4(+) + dihydrolipoylprotein + (6R)-5,10-methylenetetrahydrofolate ⇌ (6S)-5,6,7,8-tetrahydrofolate + S(8)-aminomethyldihydrolipoylprotein  (intracellular)
   Genes: F92_03855
   KEGG R04125

Genes: F92_00515, F92_02150, F92_10685, F92_03925, F92_03855, F92_01240, F92_02135, F92_03975, F92_07125